Diaphorobacter-nitroreducens (paromita98/RECONSTRUCTION-OF-GENOME-SCALE-METABOLIC-MODEL): L-phenylalanine biosynthesis I
Organism: Diaphorobacter nitroreducens
6 reactions and 1 gene.

1. L-Tryptophan:2-oxoglutarate aminotransferase (rxn00483_c0), EC 2.6.1.1, 2.6.1.57, 2.6.1.27
   2-Oxoglutarate + L-Tryptophan <-> L-Glutamate + Indolepyruvate  (cytosol)
   Genes: NZ_CP016278_1_1313498_1314667

2. L-Phenylalanine:2-oxoglutarate aminotransferase (rxn00493_c0), EC 2.6.1.57
   2-Oxoglutarate + L-Phenylalanine <-> L-Glutamate + Phenylpyruvate  (cytosol)
   Genes: NZ_CP016278_1_1313498_1314667

3. 5-Hydroxy-L-tryptophan:2-oxoglutarate aminotransferase (rxn01947_c0), EC 2.6.1.1, 2.6.1.57, 2.6.1.27
   2-Oxoglutarate + 5-Hydroxy-L-tryptophan <-> L-Glutamate + 5-Hydroxyindolepyruvate  (cytosol)
   Genes: NZ_CP016278_1_1313498_1314667

4. L-arogenate hydro-lyase (decarboxylating; L-phenylalanine-forming) (rxn00490_c0), EC 4.2.1.51
   H+ + Pretyrosine -> H2O + CO2 + L-Phenylalanine  (cytosol)

5. Chorismate pyruvatemutase (rxn01256_c0), EC 5.4.99.5
   Chorismate -> Prephenate  (cytosol)

6. prephenate hydro-lyase (decarboxylating; phenylpyruvate-forming) (rxn01000_c0), EC 4.2.1.51
   H+ + Prephenate -> H2O + CO2 + Phenylpyruvate  (cytosol)